Aliivibrio_sp_A17_bc61_testmultiplegenomes (TheMEMOLab/SalmonMicrobialGenomeAtlas_SMGA): Transport, extracellular (part 1 of 2)
Organism: an organism or community that the file does not name
113 reactions and 182 genes.

- Acetaldehyde [extracellular space] <-> Acetaldehyde [cytosol]. Acetaldehyde Reversible Transport, no gene assigned.
- N-acetyl-D-glucosamine [extracellular space] + Phosphoenolpyruvate [cytosol] -> N-acetyl-D-glucosamine 6-phosphate(2-) [cytosol] + Pyruvate [cytosol]. N-Acetyl-D-glucosamine transport via PEP:Pyr PTS, encoded by Aliivibrio_sp._A17_bc61__testmultiplegenomes.RAST.CDS.1671.
- Acetate [extracellular space] + proton [extracellular space] <-> Acetate [cytosol] + proton [cytosol]. Acetate Reversible Transport via Proton Symport, encoded by Aliivibrio_sp._A17_bc61__testmultiplegenomes.RAST.CDS.840.
- Adenosylcobalamin [extracellular space] + ATP [cytosol] + Water [cytosol] -> Adenosylcobalamin [cytosol] + ADP [cytosol] + proton [cytosol] + hydrogenphosphate [cytosol]. Adenosylcobalamin transport via ABC system, encoded by Aliivibrio_sp._A17_bc61__testmultiplegenomes.RAST.CDS.3013.
- D-Alanyl-D-alanine [extracellular space] + ATP [cytosol] + Water [cytosol] -> ADP [cytosol] + D-Alanyl-D-alanine [cytosol] + proton [cytosol] + hydrogenphosphate [cytosol]. D-alanyl-D-alanine (DalaDala) transport via ABC system, encoded by Aliivibrio_sp._A17_bc61__testmultiplegenomes.RAST.CDS.2262 or (Aliivibrio_sp._A17_bc61__testmultiplegenomes.RAST.CDS.2265 or Aliivibrio_sp._A17_bc61__testmultiplegenomes.RAST.CDS.2264) or Aliivibrio_sp._A17_bc61__testmultiplegenomes.RAST.CDS.2266.
- L-alanine [extracellular space] + proton [extracellular space] -> L-alanine [cytosol] + proton [cytosol]. L-alanine transport in via proton symport, encoded by Aliivibrio_sp._A17_bc61__testmultiplegenomes.RAST.CDS.1806 or Aliivibrio_sp._A17_bc61__testmultiplegenomes.RAST.CDS.1862.
- L-alanine [extracellular space] + Sodium [extracellular space] <-> L-alanine [cytosol] + Sodium [cytosol]. Alanine-Sodium symporter, encoded by Aliivibrio_sp._A17_bc61__testmultiplegenomes.RAST.CDS.1862 or Aliivibrio_sp._A17_bc61__testmultiplegenomes.RAST.CDS.1806.
- Arbutin [extracellular space] + Phosphoenolpyruvate [cytosol] -> Arbutin 6-phosphate [cytosol] + Pyruvate [cytosol]. arbutin transport via PEP:Pyr PTS, encoded by Aliivibrio_sp._A17_bc61__testmultiplegenomes.RAST.CDS.1671.
- L-arginine [extracellular space] + ATP [cytosol] + Water [cytosol] -> ADP [cytosol] + L-arginine [cytosol] + proton [cytosol] + hydrogenphosphate [cytosol]. L-arginine transport via ABC system (EC 3.6.3.21), encoded by Aliivibrio_sp._A17_bc61__testmultiplegenomes.RAST.CDS.1335 or Aliivibrio_sp._A17_bc61__testmultiplegenomes.RAST.CDS.1333.
- L-arginine [extracellular space] + Ornithine [cytosol] <-> L-arginine [cytosol] + Ornithine [extracellular space]. Y+Lat2 Utilized Transport, encoded by Aliivibrio_sp._A17_bc61__testmultiplegenomes.RAST.CDS.1675.
- ATP [cytosol] + Water [cytosol] + Ornithine [extracellular space] -> ADP [cytosol] + proton [cytosol] + Ornithine [cytosol] + hydrogenphosphate [cytosol]. ornithine transport via ABC system (EC 3.6.3.21), encoded by Aliivibrio_sp._A17_bc61__testmultiplegenomes.RAST.CDS.1334 or Aliivibrio_sp._A17_bc61__testmultiplegenomes.RAST.CDS.1335 or Aliivibrio_sp._A17_bc61__testmultiplegenomes.RAST.CDS.1333 or Aliivibrio_sp._A17_bc61__testmultiplegenomes.RAST.CDS.1332.
- L-aspartate [extracellular space] + 3 proton [extracellular space] -> L-aspartate [cytosol] + 3 proton [cytosol]. L-asparate transport via proton symport (3 H), encoded by Aliivibrio_sp._A17_bc61__testmultiplegenomes.RAST.CDS.1813 or Aliivibrio_sp._A17_bc61__testmultiplegenomes.RAST.CDS.2110.
- Biotin [extracellular space] + proton [extracellular space] <-> Biotin [cytosol] + proton [cytosol]. Biotin Reversible Transport via Proton Symport, no gene assigned.
- calcium(2+) [extracellular space] + proton [cytosol] -> calcium(2+) [cytosol] + proton [extracellular space]. Calcium transport via proton antiport, irreversible, encoded by Aliivibrio_sp._A17_bc61__testmultiplegenomes.RAST.CDS.2727.
- ATP [cytosol] + Cob(I)alamin [extracellular space] + Water [cytosol] -> ADP [cytosol] + Cob(I)alamin [cytosol] + proton [cytosol] + hydrogenphosphate [cytosol]. Cob(1)alamin transport via ABC system (EC 3.6.3.33), encoded by Aliivibrio_sp._A17_bc61__testmultiplegenomes.RAST.CDS.2184 or Aliivibrio_sp._A17_bc61__testmultiplegenomes.RAST.CDS.3013.
- ATP [cytosol] + Cadmium [cytosol] + Water [cytosol] -> ADP [cytosol] + Cadmium [extracellular space] + proton [cytosol] + hydrogenphosphate [cytosol]. cadmium transport out via ABC system (EC 3.6.3.3, 3.6.3.46), encoded by Aliivibrio_sp._A17_bc61__testmultiplegenomes.RAST.CDS.1265 or Aliivibrio_sp._A17_bc61__testmultiplegenomes.RAST.CDS.433 or Aliivibrio_sp._A17_bc61__testmultiplegenomes.RAST.CDS.1264.
- ATP [cytosol] + L-cysteinylglycine [extracellular space] + Water [cytosol] -> ADP [cytosol] + L-cysteinylglycine [cytosol] + proton [cytosol] + hydrogenphosphate [cytosol]. L-cysteinylglycine transport via ABC system, encoded by Aliivibrio_sp._A17_bc61__testmultiplegenomes.RAST.CDS.2262 or (Aliivibrio_sp._A17_bc61__testmultiplegenomes.RAST.CDS.2264 or Aliivibrio_sp._A17_bc61__testmultiplegenomes.RAST.CDS.2265) or Aliivibrio_sp._A17_bc61__testmultiplegenomes.RAST.CDS.2266.
- Choline [extracellular space] + proton [extracellular space] <-> Choline [cytosol] + proton [cytosol]. choline transport via proton symport, reversible, encoded by (Aliivibrio_sp._A17_bc61__testmultiplegenomes.RAST.CDS.3316 or Aliivibrio_sp._A17_bc61__testmultiplegenomes.RAST.CDS.2260 or Aliivibrio_sp._A17_bc61__testmultiplegenomes.RAST.CDS.2261 or Aliivibrio_sp._A17_bc61__testmultiplegenomes.RAST.CDS.815 or Aliivibrio_sp._A17_bc61__testmultiplegenomes.RAST.CDS.3317) or (Aliivibrio_sp._A17_bc61__testmultiplegenomes.RAST.CDS.810 or Aliivibrio_sp._A17_bc61__testmultiplegenomes.RAST.CDS.328 or Aliivibrio_sp._A17_bc61__testmultiplegenomes.RAST.CDS.809 or Aliivibrio_sp._A17_bc61__testmultiplegenomes.RAST.CDS.1115 or Aliivibrio_sp._A17_bc61__testmultiplegenomes.RAST.CDS.327).
- ATP [cytosol] + N,N-diacetylchitobiose [extracellular space] + Water [cytosol] -> ADP [cytosol] + N,N-diacetylchitobiose [cytosol] + proton [cytosol] + hydrogenphosphate [cytosol]. Chitobiose transport via ABC system, encoded by Aliivibrio_sp._A17_bc61__testmultiplegenomes.RAST.CDS.1896 or Aliivibrio_sp._A17_bc61__testmultiplegenomes.RAST.CDS.1892 or Aliivibrio_sp._A17_bc61__testmultiplegenomes.RAST.CDS.1893 or Aliivibrio_sp._A17_bc61__testmultiplegenomes.RAST.CDS.1895 or Aliivibrio_sp._A17_bc61__testmultiplegenomes.RAST.CDS.1894.
- 2 Chloride [extracellular space] + proton [cytosol] <-> 2 Chloride [cytosol] + proton [extracellular space]. Chloride/proton antiport, encoded by Aliivibrio_sp._A17_bc61__testmultiplegenomes.RAST.CDS.1565 or Aliivibrio_sp._A17_bc61__testmultiplegenomes.RAST.CDS.1566.
- Carbon dioxide [extracellular space] <-> Carbon dioxide [cytosol]. CO2 Transporter via Diffusion, no gene assigned.
- Co2+ [extracellular space] + proton [cytosol] <-> Co2+ [cytosol] + proton [extracellular space]. cobalt transport out via proton antiporter, no gene assigned.
- cytosine [extracellular space] + proton [extracellular space] -> cytosine [cytosol] + proton [cytosol]. cytosine transport in via proton symport, encoded by Aliivibrio_sp._A17_bc61__testmultiplegenomes.RAST.CDS.158.
- D-alanine [extracellular space] + proton [extracellular space] <-> D-alanine [cytosol] + proton [cytosol]. D-Alanine Transport via Proton Symport, encoded by Aliivibrio_sp._A17_bc61__testmultiplegenomes.RAST.CDS.1806 or Aliivibrio_sp._A17_bc61__testmultiplegenomes.RAST.CDS.1862.
- Deoxycytidine [extracellular space] + proton [extracellular space] <-> Deoxycytidine [cytosol] + proton [cytosol]. deoxycytidine transport in via proton symport reversible, encoded by Aliivibrio_sp._A17_bc61__testmultiplegenomes.RAST.CDS.789 or Aliivibrio_sp._A17_bc61__testmultiplegenomes.RAST.CDS.1013 or Aliivibrio_sp._A17_bc61__testmultiplegenomes.RAST.CDS.127 or Aliivibrio_sp._A17_bc61__testmultiplegenomes.RAST.CDS.1814.
- proton [extracellular space] + D-lactate [extracellular space] <-> proton [cytosol] + D-lactate [cytosol]. D-Lactate Transport via Proton Symport, no gene assigned.
- Ethanol [extracellular space] + proton [extracellular space] <-> Ethanol [cytosol] + proton [cytosol]. ethanol reversible transport via proton symport, no gene assigned.
- Fe2+ [extracellular space] -> Fe2+ [cytosol]. Transport of Iron (Fe2+), encoded by Aliivibrio_sp._A17_bc61__testmultiplegenomes.RAST.CDS.486.
- ATP [cytosol] + Fe3+ [extracellular space] + Water [cytosol] -> ADP [cytosol] + Fe3+ [cytosol] + proton [cytosol] + hydrogenphosphate [cytosol]. iron (III) transport via ABC system (EC 3.6.3.30), no gene assigned.
- D-Fructose [extracellular space] + Phosphoenolpyruvate [cytosol] -> D-Fructose 1-phosphate [cytosol] + Pyruvate [cytosol]. D-fructose transport via PEP:Pyr PTS, encoded by (Aliivibrio_sp._A17_bc61__testmultiplegenomes.RAST.CDS.3976 or Aliivibrio_sp._A17_bc61__testmultiplegenomes.RAST.CDS.3293 or Aliivibrio_sp._A17_bc61__testmultiplegenomes.RAST.CDS.3975) or Aliivibrio_sp._A17_bc61__testmultiplegenomes.RAST.CDS.1671 or (Aliivibrio_sp._A17_bc61__testmultiplegenomes.RAST.CDS.3975 or Aliivibrio_sp._A17_bc61__testmultiplegenomes.RAST.CDS.3976) or (Aliivibrio_sp._A17_bc61__testmultiplegenomes.RAST.CDS.3293 or Aliivibrio_sp._A17_bc61__testmultiplegenomes.RAST.CDS.3300 or Aliivibrio_sp._A17_bc61__testmultiplegenomes.RAST.CDS.3973) or (Aliivibrio_sp._A17_bc61__testmultiplegenomes.RAST.CDS.3973 or Aliivibrio_sp._A17_bc61__testmultiplegenomes.RAST.CDS.3300 or Aliivibrio_sp._A17_bc61__testmultiplegenomes.RAST.CDS.3293).
- Fumarate [extracellular space] + proton [extracellular space] <-> Fumarate [cytosol] + proton [cytosol]. fumarate reversible transport via symport, encoded by Aliivibrio_sp._A17_bc61__testmultiplegenomes.RAST.CDS.1813 or Aliivibrio_sp._A17_bc61__testmultiplegenomes.RAST.CDS.2110.
- galactitol [extracellular space] + Phosphoenolpyruvate [cytosol] -> Galactitol 1-phosphate [cytosol] + Pyruvate [cytosol]. Galactitol transport via PEP:Pyr PTS, encoded by Aliivibrio_sp._A17_bc61__testmultiplegenomes.RAST.CDS.1671.
- D-Glucosamine [extracellular space] + Phosphoenolpyruvate [cytosol] -> D-Glucosamine 6-phosphate [cytosol] + Pyruvate [cytosol]. D-glucosamine transport via PEP:Pyr PTS, encoded by Aliivibrio_sp._A17_bc61__testmultiplegenomes.RAST.CDS.1671.
- glycolaldehyde [extracellular space] <-> glycolaldehyde [cytosol]. Glycoaldehydye reversible transport, no gene assigned.
- D-glucose [extracellular space] + Phosphoenolpyruvate [cytosol] -> D-Glucose 6-phosphate [cytosol] + Pyruvate [cytosol]. D-glucose transport via PEP:Pyr PTS, encoded by Aliivibrio_sp._A17_bc61__testmultiplegenomes.RAST.CDS.1671 or Aliivibrio_sp._A17_bc61__testmultiplegenomes.RAST.CDS.1672 or (Aliivibrio_sp._A17_bc61__testmultiplegenomes.RAST.CDS.1495 or Aliivibrio_sp._A17_bc61__testmultiplegenomes.RAST.CDS.3817 or Aliivibrio_sp._A17_bc61__testmultiplegenomes.RAST.CDS.3304) or (Aliivibrio_sp._A17_bc61__testmultiplegenomes.RAST.CDS.4072 or Aliivibrio_sp._A17_bc61__testmultiplegenomes.RAST.CDS.3175) or Aliivibrio_sp._A17_bc61__testmultiplegenomes.RAST.CDS.1670 or (Aliivibrio_sp._A17_bc61__testmultiplegenomes.RAST.CDS.3304 or Aliivibrio_sp._A17_bc61__testmultiplegenomes.RAST.CDS.1495 or Aliivibrio_sp._A17_bc61__testmultiplegenomes.RAST.CDS.3817).
- L-glutamate [extracellular space] + proton [extracellular space] <-> L-glutamate [cytosol] + proton [cytosol]. L-glutamate transport via proton symport, reversible, encoded by Aliivibrio_sp._A17_bc61__testmultiplegenomes.RAST.CDS.712 or Aliivibrio_sp._A17_bc61__testmultiplegenomes.RAST.CDS.845.
- ATP [cytosol] + glycine betaine [extracellular space] + Water [cytosol] -> ADP [cytosol] + glycine betaine [cytosol] + proton [cytosol] + hydrogenphosphate [cytosol]. Glycine betaine transport via ABC system, encoded by Aliivibrio_sp._A17_bc61__testmultiplegenomes.RAST.CDS.437 or Aliivibrio_sp._A17_bc61__testmultiplegenomes.RAST.CDS.309 or Aliivibrio_sp._A17_bc61__testmultiplegenomes.RAST.CDS.439 or Aliivibrio_sp._A17_bc61__testmultiplegenomes.RAST.CDS.438.
- glycine betaine [extracellular space] + proton [extracellular space] <-> glycine betaine [cytosol] + proton [cytosol]. Glycine betaine transport via proton symport, reversible, encoded by Aliivibrio_sp._A17_bc61__testmultiplegenomes.RAST.CDS.327 or Aliivibrio_sp._A17_bc61__testmultiplegenomes.RAST.CDS.1115 or Aliivibrio_sp._A17_bc61__testmultiplegenomes.RAST.CDS.809 or Aliivibrio_sp._A17_bc61__testmultiplegenomes.RAST.CDS.328 or Aliivibrio_sp._A17_bc61__testmultiplegenomes.RAST.CDS.810.
- ATP [cytosol] + Glycerol 3-phosphate [extracellular space] + Water [cytosol] -> ADP [cytosol] + Glycerol 3-phosphate [cytosol] + proton [cytosol] + hydrogenphosphate [cytosol]. sn-Glycerol 3-phosphate transport via ABC system (EC 3.6.3.20), encoded by Aliivibrio_sp._A17_bc61__testmultiplegenomes.RAST.CDS.2744 or Aliivibrio_sp._A17_bc61__testmultiplegenomes.RAST.CDS.2748 or Aliivibrio_sp._A17_bc61__testmultiplegenomes.RAST.CDS.2745 or (Aliivibrio_sp._A17_bc61__testmultiplegenomes.RAST.CDS.2747 or Aliivibrio_sp._A17_bc61__testmultiplegenomes.RAST.CDS.2746).
- Glycerol 3-phosphate [extracellular space] + proton [extracellular space] -> Glycerol 3-phosphate [cytosol] + proton [cytosol]. glycerol-3-phosphate transport in via proton symport irreversible, encoded by Aliivibrio_sp._A17_bc61__testmultiplegenomes.RAST.CDS.1243.
- ATP [cytosol] + Gly-Cys [extracellular space] + Water [cytosol] -> ADP [cytosol] + Gly-Cys [cytosol] + proton [cytosol] + hydrogenphosphate [cytosol]. Gly-Cys ABC transporter, encoded by Aliivibrio_sp._A17_bc61__testmultiplegenomes.RAST.CDS.1343 or (Aliivibrio_sp._A17_bc61__testmultiplegenomes.RAST.CDS.1342 or Aliivibrio_sp._A17_bc61__testmultiplegenomes.RAST.CDS.3985).
- Glycerol [cytosol] <-> Glycerol [extracellular space]. Glycerol Transport via Channel, encoded by Aliivibrio_sp._A17_bc61__testmultiplegenomes.RAST.CDS.3092.
- Water [extracellular space] <-> Water [cytosol]. H2O Transport via Diffusion, encoded by Aliivibrio_sp._A17_bc61__testmultiplegenomes.RAST.CDS.1211.
- proton [extracellular space] + Hexadecanoate (n-C16:0) [extracellular space] -> proton [cytosol] + Hexadecanoate (n-C16:0) [cytosol]. Hexadecanoate transport via proton symport, encoded by Aliivibrio_sp._A17_bc61__testmultiplegenomes.RAST.CDS.1189 or Aliivibrio_sp._A17_bc61__testmultiplegenomes.RAST.CDS.1584 or Aliivibrio_sp._A17_bc61__testmultiplegenomes.RAST.CDS.1583 or Aliivibrio_sp._A17_bc61__testmultiplegenomes.RAST.CDS.1582 or Aliivibrio_sp._A17_bc61__testmultiplegenomes.RAST.CDS.1190 or Aliivibrio_sp._A17_bc61__testmultiplegenomes.RAST.CDS.3886 or Aliivibrio_sp._A17_bc61__testmultiplegenomes.RAST.CDS.3283.
- ATP [cytosol] + Water [cytosol] + Protoheme [extracellular space] -> ADP [cytosol] + proton [cytosol] + Protoheme [cytosol] + hydrogenphosphate [cytosol]. Heme transport via ABC system (EC 3.6.3.41), encoded by Aliivibrio_sp._A17_bc61__testmultiplegenomes.RAST.CDS.1594 or Aliivibrio_sp._A17_bc61__testmultiplegenomes.RAST.CDS.1593 or Aliivibrio_sp._A17_bc61__testmultiplegenomes.RAST.CDS.1595 or Aliivibrio_sp._A17_bc61__testmultiplegenomes.RAST.CDS.1592.
- ATP [cytosol] + Water [cytosol] + Hg2+ [cytosol] -> ADP [cytosol] + proton [cytosol] + Hg2+ [extracellular space] + hydrogenphosphate [cytosol]. Mercury (Hg+2) ABC transporter, encoded by Aliivibrio_sp._A17_bc61__testmultiplegenomes.RAST.CDS.1264 or Aliivibrio_sp._A17_bc61__testmultiplegenomes.RAST.CDS.1265 or Aliivibrio_sp._A17_bc61__testmultiplegenomes.RAST.CDS.433.
- ATP [cytosol] + Water [cytosol] + L-histidine [extracellular space] -> ADP [cytosol] + proton [cytosol] + L-histidine [cytosol] + hydrogenphosphate [cytosol]. L-histidine transport via ABC system (EC 3.6.3.21), encoded by Aliivibrio_sp._A17_bc61__testmultiplegenomes.RAST.CDS.1334 or Aliivibrio_sp._A17_bc61__testmultiplegenomes.RAST.CDS.1332.
- Hypoxanthine [extracellular space] <-> Hypoxanthine [cytosol]. Hypoxanthine Transport, encoded by Aliivibrio_sp._A17_bc61__testmultiplegenomes.RAST.CDS.4098.
- proton [extracellular space] + L-isoleucine [extracellular space] <-> proton [cytosol] + L-isoleucine [cytosol]. L-isoleucine reversible transport via proton symport, no gene assigned.
- proton [extracellular space] + L-leucine [extracellular space] <-> proton [cytosol] + L-leucine [cytosol]. L-leucine reversible transport via proton symport, no gene assigned.
- ATP [cytosol] + Water [cytosol] + Maltohexaose [extracellular space] -> ADP [cytosol] + proton [cytosol] + Maltohexaose [cytosol] + hydrogenphosphate [cytosol]. maltohexaose transport via ABC system, encoded by Aliivibrio_sp._A17_bc61__testmultiplegenomes.RAST.CDS.2024 or (Aliivibrio_sp._A17_bc61__testmultiplegenomes.RAST.CDS.3831 or Aliivibrio_sp._A17_bc61__testmultiplegenomes.RAST.CDS.4016).
- ATP [cytosol] + Water [cytosol] + maltotriose [extracellular space] -> ADP [cytosol] + proton [cytosol] + maltotriose [cytosol] + hydrogenphosphate [cytosol]. Maltotriose transport via ABC system (EC 3.6.3), encoded by Aliivibrio_sp._A17_bc61__testmultiplegenomes.RAST.CDS.2024 or (Aliivibrio_sp._A17_bc61__testmultiplegenomes.RAST.CDS.3831 or Aliivibrio_sp._A17_bc61__testmultiplegenomes.RAST.CDS.4016).
- ATP [cytosol] + Water [cytosol] + Maltose [extracellular space] -> ADP [cytosol] + proton [cytosol] + Maltose [cytosol] + hydrogenphosphate [cytosol]. maltose transport via ABC system (EC 3.6.3.19), encoded by (Aliivibrio_sp._A17_bc61__testmultiplegenomes.RAST.CDS.3830 or Aliivibrio_sp._A17_bc61__testmultiplegenomes.RAST.CDS.4013 or Aliivibrio_sp._A17_bc61__testmultiplegenomes.RAST.CDS.3033) or Aliivibrio_sp._A17_bc61__testmultiplegenomes.RAST.CDS.2024 or (Aliivibrio_sp._A17_bc61__testmultiplegenomes.RAST.CDS.4014 or Aliivibrio_sp._A17_bc61__testmultiplegenomes.RAST.CDS.3829) or (Aliivibrio_sp._A17_bc61__testmultiplegenomes.RAST.CDS.4016 or Aliivibrio_sp._A17_bc61__testmultiplegenomes.RAST.CDS.3831) or (Aliivibrio_sp._A17_bc61__testmultiplegenomes.RAST.CDS.3828 or Aliivibrio_sp._A17_bc61__testmultiplegenomes.RAST.CDS.4015).
- Maltose [extracellular space] + Phosphoenolpyruvate [cytosol] -> Maltose 6-phosphate [cytosol] + Pyruvate [cytosol]. maltose transport via PEP:Pyr PTS, encoded by Aliivibrio_sp._A17_bc61__testmultiplegenomes.RAST.CDS.2024 or Aliivibrio_sp._A17_bc61__testmultiplegenomes.RAST.CDS.1671.
- proton [extracellular space] + L-malate [extracellular space] <-> proton [cytosol] + L-malate [cytosol]. L-malate reversible transport via proton symport, encoded by Aliivibrio_sp._A17_bc61__testmultiplegenomes.RAST.CDS.1813 or Aliivibrio_sp._A17_bc61__testmultiplegenomes.RAST.CDS.2110.
- D-Mannose [extracellular space] + Phosphoenolpyruvate [cytosol] -> D-Mannose 6-phosphate [cytosol] + Pyruvate [cytosol]. D-mannose transport via PEP:Pyr PTS, encoded by Aliivibrio_sp._A17_bc61__testmultiplegenomes.RAST.CDS.1671 or Aliivibrio_sp._A17_bc61__testmultiplegenomes.RAST.CDS.3297 or Aliivibrio_sp._A17_bc61__testmultiplegenomes.RAST.CDS.3297 or Aliivibrio_sp._A17_bc61__testmultiplegenomes.RAST.CDS.3297.
- ATP [cytosol] + Water [cytosol] + D-Methionine [extracellular space] -> ADP [cytosol] + proton [cytosol] + D-Methionine [cytosol] + hydrogenphosphate [cytosol]. D-methionine transport via ABC system, encoded by Aliivibrio_sp._A17_bc61__testmultiplegenomes.RAST.CDS.317 and Aliivibrio_sp._A17_bc61__testmultiplegenomes.RAST.CDS.318.